# Amino Sugar and Nucleotide Sugar Metabolism II (SMP0451098)

Organism: Prevotella stercorea DSM 18206
Category: Metabolite Pathway / Metabolic
Propagated by homology from SMP0000906

## Summary
The synthesis of amino sugars and nucleotide sugars starts with the phosphorylation of N-Acetylmuramic acid (MurNac) through its transport from the periplasmic space to the cytoplasm. Once in the cytoplasm, MurNac and water undergo a reversible reaction through a N-acetylmuramic acid 6-phosphate etherase, producing a D-lactic acid and N-Acetyl-D-Glucosamine 6-phosphate. This latter compound can also be introduced into the cytoplasm through a phosphorylating PTS permase in the inner membrane that allows for the transport of N-Acetyl-D-glucosamine from the periplasmic space. N-Acetyl-D-Glucosamine 6-phosphate can also be obtained from chitin dependent reactions. Chitin is hydrated through a bifunctional chitinase to produce chitobiose. This in turn gets hydrated by a beta-hexosaminidase to produce N-acetyl-D-glucosamine. The latter undergoes an atp dependent phosphorylation leading to the production of N-Acetyl-D-Glucosamine 6-phosphate. N-Acetyl-D-Glucosamine 6-phosphate is then be deacetylated in order to produce Glucosamine 6-phosphate through a N-acetylglucosamine-6-phosphate deacetylase. This compound can either be isomerized or deaminated into Beta-D-fructofuranose 6-phosphate through a glucosamine-fructose-6-phosphate aminotransferase and a glucosamine-6-phosphate deaminase respectively. Glucosamine 6-phosphate undergoes a reversible reaction to glucosamine 1 phosphate through a phosphoglucosamine mutase. This compound is then acetylated through a bifunctional protein glmU to produce a N-Acetyl glucosamine 1-phosphate. N-Acetyl glucosamine 1-phosphate enters the nucleotide sugar synthesis by reacting with UTP and hydrogen ion through a bifunctional protein glmU releasing pyrophosphate and a Uridine diphosphate-N-acetylglucosamine.This compound can either be isomerized into a UDP-N-acetyl-D-mannosamine or undergo a reaction with phosphoenolpyruvic acid through UDP-N-acetylglucosamine 1-carboxyvinyltransferase releasing a phosphate and a UDP-N-Acetyl-alpha-D-glucosamine-enolpyruvate. UDP-N-acetyl-D-mannosamine undergoes a NAD dependent dehydrogenation through a UDP-N-acetyl-D-mannosamine dehydrogenase, releasing NADH, a hydrogen ion and a UDP-N-Acetyl-alpha-D-mannosaminuronate, This compound is then used in the production of enterobacterial common antigens. UDP-N-Acetyl-alpha-D-glucosamine-enolpyruvate is reduced through a NADPH dependent UDP-N-acetylenolpyruvoylglucosamine reductase, releasing a NADP and a UDP-N-acetyl-alpha-D-muramate. This compound is involved in the D-glutamine and D-glutamate metabolism.